biotin-carboxyl carrier protein assembly in an organism or community that the file does not name
Subsystem of bin_002 (David-Lee86/min-com-choc), a genome-scale metabolic model of an organism or community that the file does not name. It holds 4 reactions and 8 genes.

reaction | equation | compartment | EC | gene rule | PMID
Biotin holoenzyme synthetase | a [biotin carboxyl-carrier protein]-L-lysine + biotin + ATP -> diphosphate + AMP + a [biotin carboxyl-carrier protein]-N6-biotinyl-L-lysine + H+ | cytosol | - | (bin_002_contig13_180064_181035_-) or (bin_002_contig12_245967_246971_+) | -
RXN-7101 | 2 a [biotin carboxyl-carrier protein]-N6-biotinyl-L-lysine -> a [biotin carboxyl-carrier-protein dimer]-N6-biotinyl-L-lysine | cytosol | - | - | -
biotin carboxylase | a [biotin carboxyl-carrier-protein dimer]-N6-biotinyl-L-lysine + hydrogencarbonate + ATP -> phosphate + a [carboxyl-carrier protein dimer]-N6-carboxybiotinyl-L-lysine + ADP + H+ | cytosol | - | (bin_002_contig18_117251_118570_-) or (bin_002_contig12_47540_48862_+) | -
RXN0-5055 | acetyl-CoA + a [carboxyl-carrier protein dimer]-N6-carboxybiotinyl-L-lysine -> malonyl-CoA + a [biotin carboxyl-carrier-protein dimer]-N6-biotinyl-L-lysine | cytosol | - | (bin_002_contig12_49654_50427_+) or (bin_002_contig18_116440_117282_-) or (bin_002_contig12_48859_49452_+) or (bin_002_contig18_115678_116241_-) | -